Propanoate metabolism in Enterococcus faecium HM1073
Subsystem of AGORA2 Enterococcus faecium HM1073, a genome-scale metabolic model of Enterococcus faecium HM1073, version 2.01. It holds 4 reactions and 4 genes.

- Acetoacetate + ATP + CoA → Acetoacetyl-CoA + AMP + Diphosphate in the cytosol. Acetoacetyl Coenzyme A:Acetate Coa-Transferase (EC 6.2.1.16), encoded by unknown gene and SSI_RS13665.
- 2-Oxobutanoate + CoA → Formate + Propanoyl-CoA in the cytosol. 2-Oxobutanoate formate lyase (EC 2.3.1.54), encoded by SSI_RS12105.
- phosphate + Propanoyl-CoA → CoA + Propanoyl phosphate in the cytosol. Phosphate acetyltransferase (EC 2.3.1.8), encoded by SSI_RS17505.
- ADP + Propanoyl phosphate ⇌ ATP + Propionate in the cytosol. Propionate kinase (EC 2.7.2.1), encoded by SSI_RS08035.